One subsystem of 61647.65 (emmamglass/ProbioticsAndWomensHealth), a genome-scale metabolic model of Pluralibacter gergoviae: 17 reactions and 29 genes.
The model file names no subsystems; reactions are grouped by the subsystem or pathway that their identifiers have in BiGG, VMH, KEGG or MetaCyc, so a group may be only a fragment of its pathway.
Gene identifiers with a prefix, such as pge:LG71_16010, appear to be sequence matches in KEGG and can belong to other species.

1. 3,4-Dihydroxyphenylglycolaldehyde Reductase, EC 1.1.1.1
   3,4-Dihydroxymandelaldehyde + NADH + H+ ⇌ 3,4-Dihydroxyphenylethyleneglycol + NAD  (cytosol)
   Genes: pge:LG71_16010 or ecle:ECNIH2_24470 or rle:pRL100135 or pge:LG71_17185 or pge:LG71_04580 or pca:Pcar_2506 or pge:LG71_15130 or hya:HY04AAS1_1631 or pge:LG71_09060 or pge:LG71_02165 or bul:BW21_1944

2. rxn02883, EC 4.2.1.-
   2-Oxohept-3-enedioate + H2O ⇌ 2,4-Dihydroxyhept-2-enedioate  (cytosol)
   Genes: bpt:Bpet2634 or pge:LG71_25475

3. rxn01203, EC 4.1.2.-
   Pyruvate + 4-Oxobutanoate ⇌ 2,4-Dihydroxyhept-2-enedioate  (cytosol)
   Genes: pge:LG71_25480

4. 2,4-dihydroxyhept-2-enedioate hydro-lyase, EC 4.2.1.-
   2-Hydroxyhepta-2,4-dienedioate + H2O ⇌ 2,4-Dihydroxyhept-2-enedioate  (cytosol)
   Genes: bpt:Bpet2634 or pge:LG71_25475

5. rxn02885, EC 5.3.2.M1, 5.3.3.-
   2-Oxohept-3-enedioate ⇌ 2-Hydroxyhepta-2,4-dienedioate  (cytosol)
   Genes: pge:LG71_25455

6. 4-(2-Aminoethyl)-1,2-benzenediol:oxygen, EC 1.4.3.21, 1.4.3.4, 1.4.3.6
   Dopamine + H2O + O2 → Protocatechuatealdehyde + NH3 + H2O2  (cytosol)
   Genes: pge:LG71_17870

7. Tyramine:oxygen oxidoreductase(deaminating)(flavin-containing), EC 1.4.3.21, 1.4.3.4, 1.4.3.6
   Tyramine + H2O + O2 → 4-Hydroxyphenylacetaldehyde + NH3 + H2O2  (cytosol)
   Genes: pge:LG71_17870

8. Gentisate:oxygen 1,2-oxidoreductase (decyclizing), EC 1.13.11.4
   Gentisate + O2 → Maleylpyruvate + H+  (cytosol)
   Genes: pge:LG71_12545 or hea:HL652_17980

9. 3-Maleylpyruvate cis-trans-isomerase, EC 5.2.1.2, 5.2.1.4
   Maleylpyruvate ⇌ 3-Fumarylpyruvate  (cytosol)
   Genes: pge:LG71_12555

10. 3-Fumarylpyruvate Fumarylhydrolase, EC 3.7.1.-, 3.7.1.20, 3.7.1.5
   3-Fumarylpyruvate + H2O → Pyruvate + H+ + Fumarate  (cytosol)
   Genes: pge:LG71_10045 or pge:LG71_12550 or gao:A2G06_03065

11. 3-Hydroxyphenylacetate,NADH:oxygen oxidoreductase (3-hydroxylating), EC 1.14.13.3, 1.14.14.9
   3-Hydroxyphenylacetate + NADH + O2 + H+ → Homoprotocatechuate + H2O + NAD  (cytosol)
   Genes: pge:LG71_25560 or pge:LG71_25565

12. 4-hydroxyphenylacetate,NADH:oxygen oxidoreductase (3-hydroxylating), EC 1.14.13.3, 1.14.14.9
   4-Hydroxyphenylacetate + NADH + O2 + H+ → Homoprotocatechuate + H2O + NAD  (cytosol)
   Genes: pge:LG71_25560 or pge:LG71_25565

13. 3,4-Dihydroxy-L-Phenylalanine:Oxygen 4,5-Oxidoreductase (Recyclizing), EC 1.13.11.-, 1.13.11.29
   L-Dopa + O2 → 4-(L-Alanin-3-yl)-2-hydroxy-cis,cis-muconate 6-semialdehyde + H+  (cytosol)
   Genes: mtv:RVBD_0781 or pge:LG71_07585

14. 4-Fumarylacetoacetate fumarylhydrola, EC 3.7.1.2
   Fumarylacetoacetate + H2O → H+ + Fumarate + Acetoacetate  (cytosol)
   Genes: pge:LG71_16510

15. 5-carboxymethyl-2-hydroxymuconic-semialdehyde:NAD+ oxidoreductase, EC 1.1.1.312, 1.2.1.45, 1.2.1.60
   5-Carboxymethyl-2-hydroxymuconic semialdehyde + H2O + NAD ⇌ NADH + 2 H+ + 5-Carboxymethyl-2-hydroxymuconate  (cytosol)
   Genes: pge:LG71_25460

16. 5-Carboxymethyl-2-Hydroxymuconate Delta2,Delta4-2-Oxo,Delta3-Isomerase, EC 5.3.3.10
   5-Carboxymethyl-2-hydroxymuconate ⇌ 5-Carboxy-2-oxohept-3-enedioate  (cytosol)
   Genes: pge:LG71_25470

17. 5-Oxopent-3-ene-1,2,5-tricarboxylate carboxy-lyase, EC 4.1.1.68
   5-Carboxy-2-oxohept-3-enedioate + H+ → CO2 + 2-Hydroxyhepta-2,4-dienedioate  (cytosol)
   Genes: pge:LG71_25455

Subsystem: Tyrosine metabolism